GDP-glucose biosynthesis in an organism or community that the file does not name
Subsystem of Faecimonas_gallistercoris_corn_gapFilled_adapted (ParkinsonLab/Chicken_microbiome), a genome-scale metabolic model of an organism or community that the file does not name. It holds 5 reactions and 1 gene.

reaction | equation | compartment | EC | gene rule | PMID
rxn00704_c0: alpha-D-Glucose 1-phosphate 1,6-phosphomutase | Glucose-1-phosphate <=> D-glucose-6-phosphate | cytosol | 5.4.2.2, 2.7.5.1 | k141_339_4904_6241 | -
rxn00778_c0: D-Ribose 1,5-phosphomutase | Ribose 1-phosphate <=> ribose-5-phosphate | cytosol | 5.4.2.2, 2.7.5.1 | k141_339_4904_6241 | -
rxn02379_c0: alpha-D-Hexose 1-phosphate 1,6-phosphomutase | alpha-D-Hexose 1-phosphate <=> alpha-D-Hexose 6-phosphate | cytosol | 5.4.2.2, 2.7.5.1 | k141_339_4904_6241 | -
rxn12204_c0: alpha-D-glucose 1,6-phosphomutase | Glucose-1-phosphate <=> beta-D-Glucose 6-phosphate | cytosol | 5.4.2.2, 2.7.5.1 | k141_339_4904_6241 | -
rxn15115_c0: D-Ribose 1,5-phosphomutase | Ribose 1-phosphate <=> alpha-D-Ribose 5-phosphate | cytosol | 5.4.2.2, 2.7.5.1 | k141_339_4904_6241 | -